One subsystem of Lactobacillus plantarum strain FlyG8.1.2 (Tjmoutinho/Lactobacillus), a genome-scale metabolic model of Lactiplantibacillus plantarum: 42 reactions and 43 genes.
The model file names no subsystems; reactions are grouped by the subsystem or pathway that their identifiers have in BiGG, VMH, KEGG or MetaCyc, so a group may be only a fragment of its pathway.

reaction | equation | compartment | EC | gene rule | PMID
ATP:CMP phosphotransferase | ATP + CMP + H+ <=> ADP + CDP | cytosol | 2.7.4.14, 2.7.4.25 | 1590_._605_._peg_._302 or 1590_._605_._peg_._304 | -
2'-Deoxycytidine diphosphate:oxidized-thioredoxin 2'-oxidoreductase | CDP + trdrd => H2O + dCDP + trdox | cytosol | 1.17.4.1 | (1590_._605_._peg_._918 or 1590_._605_._peg_._919) and 1590_._605_._peg_._2843 and 1590_._605_._peg_._920 | -
ATP:dCDP phosphotransferase | ATP + dCDP <=> ADP + dCTP | cytosol | 2.7.4.6 | 1590_._605_._peg_._1520 | -
ATP:dCMP phosphotransferase | ATP + H+ + dCMP <=> ADP + dCDP | cytosol | 2.7.4.14, 2.7.4.25 | 1590_._605_._peg_._302 or 1590_._605_._peg_._304 | -
NADPH:oxidized-thioredoxin oxidoreductase | NADPH + H+ + trdox <=> NADP + trdrd | cytosol | 1.6.4.5, 1.8.1.9 | 1590_._605_._peg_._2119 or 1590_._605_._peg_._3364 | -
2'-Deoxyuridine 5'-triphosphate:oxydized-thioredoxin 2'-oxidoreductase | CTP + trdrd => H2O + dCTP + trdox | cytosol | 1.17.4.2 | 1590_._605_._peg_._1002 | -
2'-Deoxyuridine 5'-triphosphate:oxydized-thioredoxin 2'-oxidoreductase | UTP + trdrd => H2O + dUTP + trdox | cytosol | 1.17.4.2 | 1590_._605_._peg_._1002 | -
ATP:dUDP phosphotransferase | ATP + dUDP <=> ADP + dUTP | cytosol | 2.7.4.6 | 1590_._605_._peg_._1520 | -
dUTP nucleotidohydrolase | H2O + dUTP => PPi + 2 H+ + dUMP | cytosol | 3.6.1.19, 3.6.1.23 | 1590_._605_._peg_._947 or 1590_._605_._peg_._1134 | -
ATP:deoxyuridine 5'-phosphotransferase | ATP + Deoxyuridine <=> ADP + H+ + dUMP | cytosol | 2.7.1.21 | 1590_._605_._peg_._3061 | -
ATP:dUMP phosphotransferase | ATP + H+ + dUMP <=> ADP + dUDP | cytosol | 2.7.4.4, 2.7.4.9 | 1590_._605_._peg_._49 | -
5,10-Methylenetetrahydrofolate:dUMP C-methyltransferase | 5-10-Methylenetetrahydrofolate + dUMP => dTMP + Dihydrofolate | cytosol | 2.1.1.45 | 1590_._605_._peg_._290 | -
ATP:thymidine 5'-phosphotransferase | ATP + Thymidine <=> ADP + H+ + dTMP | cytosol | 2.7.1.21 | 1590_._605_._peg_._3061 | -
ATP:dTMP phosphotransferase | ATP + H+ + dTMP <=> ADP + dTDP | cytosol | 2.7.4.12, 2.7.4.13, 2.7.4.9 | 1590_._605_._peg_._902 | -
ATP:dTDP phosphotransferase | ATP + dTDP <=> ADP + TTP | cytosol | 2.7.4.6 | 1590_._605_._peg_._1520 | -
2'-Deoxyuridine 5'-diphosphate:oxidized-thioredoxin 2'-oxidoreductase | UDP + trdrd => H2O + dUDP + trdox | cytosol | 1.17.4.1 | (1590_._605_._peg_._918 or 1590_._605_._peg_._919) and 1590_._605_._peg_._2843 and 1590_._605_._peg_._920 | -
ATP:CDP phosphotransferase | ATP + CDP <=> ADP + CTP | cytosol | 2.7.4.6 | 1590_._605_._peg_._1520 | -
UTP:ammonia ligase(ADP-forming) | ATP + NH3 + UTP <=> ADP + Phosphate + CTP + 2 H+ | cytosol | 6.3.4.2 | 1590_._605_._peg_._2024 or 1590_._605_._peg_._3350 | -
dCMP aminohydrolase | H2O + H+ + dCMP => NH3 + dUMP | cytosol | 3.5.4.12 | 1590_._605_._peg_._1350 | -
Orotidine-5'-phosphate:diphosphate phospho-alpha-D-ribosyl-transferase | PRPP + Orotate => PPi + H+ + Orotidylic acid | cytosol | 2.4.2.10 | 1590_._605_._peg_._2863 or (1590_._605_._peg_._2887 or 1590_._605_._peg_._2888) | -
orotidine-5'-phosphate carboxy-lyase (UMP-forming) | H+ + Orotidylic acid => CO2 + UMP | cytosol | 4.1.1.23 | 1590_._605_._peg_._2864 | -
GTP:uridine 5'-phosphotransferase | GTP + Uridine <=> GDP + H+ + UMP | cytosol | 2.7.1.48 | 1590_._605_._peg_._785 | -
ATP:UMP phosphotransferase | ATP + H+ + UMP <=> ADP + UDP | cytosol | 2.7.4.14, 2.7.4.22, 2.7.4.4 | 1590_._605_._peg_._1210 or 1590_._605_._peg_._49 | -
ATP:uridine 5'-phosphotransferase | ATP + Uridine <=> ADP + H+ + UMP | cytosol | 2.7.1.48 | 1590_._605_._peg_._785 | -
ITP:uridine 5'-phosphotransferase | ITP + Uridine <=> H+ + IDP + UMP | cytosol | 2.7.1.48 | 1590_._605_._peg_._785 | -
ITP:cytidine 5'-phosphotransferase | ITP + Cytidine <=> CMP + H+ + IDP | cytosol | 2.7.1.48 | 1590_._605_._peg_._302 or 1590_._605_._peg_._304 | -
(S)-Dihydroorotate amidohydrolase | H2O + S-Dihydroorotate <=> H+ + N-Carbamoyl-L-aspartate | cytosol | 3.5.2.3 | 1590_._605_._peg_._2868 | -
GTP:cytidine 5'-phosphotransferase | GTP + Cytidine <=> GDP + CMP + H+ | cytosol | 2.7.1.-, 2.7.1.48 | 1590_._605_._peg_._785 | -
2',3'-Cyclic CMP 3'-nucleotidohydrolase | H2O + 2',3'-Cyclic CMP => H+ + 3'-CMP | cytosol | 3.1.4.16 | 1590_._605_._peg_._1128 | -
5,6-Dihydrouracil:NAD+ oxidoreductase | NAD + Hydrouracil <=> NADH + H+ + Uracil | cytosol | 1.3.1.1 | 1590_._605_._peg_._2597 | -
uracil hydro-lyase (adding D-ribose 5-phosphate;pseudouridine-5'-phosphate-forming) | Uracil + ribose-5-phosphate => H2O + Pseudouridine 5'-phosphate | cytosol | 3.2.-.-, 4.2.1.70 | (1590_._605_._peg_._310 or 1590_._605_._peg_._311) and 1590_._605_._peg_._209 and 1590_._605_._peg_._874 | -
UMP:diphosphate phospho-alpha-D-ribosyltransferase | Uracil + PRPP => PPi + H+ + UMP | cytosol | 2.4.2.9 | (1590_._605_._peg_._210 or 1590_._605_._peg_._2870) and 1590_._605_._peg_._3056 | -
2',3'-Cyclic UMP 3'-nucleotidohydrolase | H2O + 2',3'-Cyclic UMP => H+ + 3'-UMP | cytosol | 3.1.4.16 | 1590_._605_._peg_._1128 | -
hydrogen-carbonate:L-glutamine amido-ligase (ADP-forming, carbamate-phosphorylating) | H2O + 2 ATP + L-Glutamine + H2CO3 => 2 ADP + Phosphate + L-Glutamate + 2 H+ + Carbamoylphosphate | cytosol | 6.3.5.5 | (1590_._605_._peg_._1998 or 1590_._605_._peg_._211 or 1590_._605_._peg_._2867) and (1590_._605_._peg_._1999 or 1590_._605_._peg_._212 or 1590_._605_._peg_._2866) | -
Carbamoyl-phosphate:L-aspartate carbamoyltransferase | L-Aspartate + Carbamoylphosphate => Phosphate + H+ + N-Carbamoyl-L-aspartate | cytosol | 2.1.3.2 | 1590_._605_._peg_._2869 | -
ATP:cytidine 5'-phosphotransferase | ATP + Cytidine <=> ADP + CMP + H+ | cytosol | 2.7.1.-, 2.7.1.213, 2.7.1.48 | 1590_._605_._peg_._785 | -
Deoxycytidine aminohydrolase | H2O + H+ + Deoxycytidine => NH3 + Deoxyuridine | cytosol | 3.5.4.14, 3.5.4.5 | 1590_._605_._peg_._37 | -
Cytidine aminohydrolase | H2O + H+ + Cytidine => NH3 + Uridine | cytosol | 3.5.4.5 | 1590_._605_._peg_._37 | -
5,6-Dihydrothymine:NAD+ oxidoreductase | NAD + Dihydrothymine <=> NADH + H+ + Thymine | cytosol | 1.3.1.1 | 1590_._605_._peg_._2597 | -
ATP:UDP phosphotransferase | ATP + UDP <=> ADP + UTP | cytosol | 2.7.4.6 | 1590_._605_._peg_._1520 | -
UTP:L-glutamine amido-ligase (ADP-forming) | H2O + ATP + L-Glutamine + UTP => ADP + Phosphate + L-Glutamate + CTP + 2 H+ | cytosol | 6.3.4.2 | 1590_._605_._peg_._2024 or 1590_._605_._peg_._3350 | -
UTP:cytidine 5'-phosphotransferase | UTP + Cytidine <=> UDP + CMP + H+ | cytosol | 2.7.1.48 | 1590_._605_._peg_._785 | -

Subsystem: Pyrimidine metabolism